Acarbose and validamycin biosynthesis - Geobacter sp. FeAm09
KEGG pathway gef00525
Organism: Geobacter sp. FeAm09 (Prokaryotes > Bacteria > Thermodesulfobacteriota > Geobacter)
The steps and any description are KEGG's general ones. This genome's genes are matched to them by orthology.
Class: Metabolism > Biosynthesis of other secondary metabolites

Reactions:
D-Glucose 1-phosphate => dTDP-glucose. dTTP + D-Glucose 1-phosphate <=> Diphosphate + dTDP-glucose (R02328, EC 2.7.7.24). Catalysed by glucose-1-phosphate thymidylyltransferase: rfbA (FO488_08010).
dTDP-glucose => dTDP-4-oxo-6-deoxy-D-glucose. dTDP-glucose <=> dTDP-4-oxo-6-deoxy-D-glucose + H2O (R06513, EC 4.2.1.46). Catalysed by dTDP-glucose 4,6-dehydratase: rfbB (FO488_08310).
